formaldehyde assimilation I (serine pathway) in an organism or community that the file does not name
Subsystem of MGYG000314960.gff (ParkinsonLab/ChickenGIT_modeling), a genome-scale metabolic model of an organism or community that the file does not name. It holds 5 reactions and 3 genes.

- 2-Phospho-D-glycerate <=> H2O + Phosphoenolpyruvate in the cytosol. 2-phospho-D-glycerate hydro-lyase (phosphoenolpyruvate-forming) (EC 4.2.1.11), encoded by MGYG000314960_35_6461_7675.
- 2-Phospho-D-glycerate <=> 3-Phosphoglycerate in the cytosol. 2-Phospho-D-glycerate 2,3-phosphomutase (EC 5.4.2.12), encoded by MGYG000314960_8_28175_26700.
- 3-Phospho-D-erythronate <=> H2O + Phosphoenol-4-deoxy-3-tetrulosonate in the cytosol. 3-Phospho-D-erythronate hydro-lyase (EC 4.2.1.11), encoded by MGYG000314960_35_6461_7675.
- H2O + Glycine + 5-10-Methylenetetrahydrofolate <=> Tetrahydrofolate + L-Serine in the cytosol. 5,10-Methylenetetrahydrofolate:glycine hydroxymethyltransferase (EC 2.1.2.1), encoded by MGYG000314960_38_6937_5735.
- L-Serine + H4MPT => H2O + Glycine + 5,10-Methylenetetrahydromethanopterin in the cytosol. 5,10-methylenetetrahydromethanopterin:glycine hydroxymethyltransferase (EC 2.1.2.1), encoded by MGYG000314960_38_6937_5735. Closed in the default model.